ecoli (jotech/gapseq): putrescine degradation IV
Organism: an organism or community that the file does not name
4 reactions and 10 genes.

reaction | equation | compartment | EC | gene rule | PMID
3-aminopropanal:NAD+ oxidoreductase | 2 H+ + NADH + beta-Alanine ⇌ H2O + NAD + 3-Aminopropanal | cytosol | 1.2.1.19 | NP_414846.1 or NP_415757.1 or NP_415816.1 or NP_415903.4 or NP_415933.1 or NP_415961.1 or NP_416042.2 or NP_417147.1 or NP_418045.4 | -
4-aminobutanal:NAD+ 1-oxidoreductase | H2O + NAD + 4-Aminobutanal → 2 H+ + NADH + GABA | cytosol | 1.2.1.19 | NP_414846.1 or NP_415757.1 or NP_415816.1 or NP_415903.4 or NP_415933.1 or NP_415961.1 or NP_416042.2 or NP_417147.1 or NP_418045.4 | -
rxn05118 | 4-Aminobutanal ⇌ H2O + 1-Pyrroline | cytosol | 2.6.1.82 | NP_417544.5 | -
1-pyrroline dehydrogenase | 2 H2O + NAD + 1-Pyrroline → 2 H+ + NADH + GABA | cytosol | 1.2.1.19 | NP_414846.1 or NP_415816.1 or NP_415903.4 or NP_415933.1 or NP_415961.1 or NP_416042.2 or NP_417147.1 or NP_418045.4 | -

Genes: NP_414846.1, NP_415757.1, NP_415816.1, NP_415903.4, NP_415933.1, NP_415961.1, NP_416042.2, NP_417147.1, NP_418045.4, NP_417544.5